AGORA2 Lactobacillus acidophilus La 14: genome-scale metabolic model of Lactobacillus acidophilus La 14 (version 2.01)
AGORA2 reconstructs the metabolism of human-associated microbes: drafts from KBase/ModelSEED refined with the DEMETER pipeline (Heinken et al. 2023, PMID 36658342).

The model has 1284 reactions, 1283 metabolites and 794 genes. Metabolites by compartment: cytoplasm 1123, extracellular 160.
Reactions are grouped by the subsystem they have in other AGORA2 strains.

Subsystems (reactions, genes):
- Exchange/demand reaction: 178, 123
- Transport, extracellular: 155, 115
- Glycerophospholipid metabolism: 124, 49
- Fatty acid synthesis: 81, 0
- Cell wall biosynthesis: 67, 31
- Nucleotide interconversion: 58, 44
- Xenobiotics metabolism: 28, 19
- Glycolysis/gluconeogenesis: 27, 50
- Fructose and mannose metabolism: 25, 29
- Starch and sucrose metabolism: 20, 24
- Ubiquinone and other terpenoid-quinone biosynthesis: 19, 0
- Methionine and cysteine metabolism: 19, 29
- Folate metabolism: 19, 19
- Pentose phosphate pathway: 19, 29
- Peptide metabolism: 18, 2
- Pyruvate metabolism: 17, 31
- Flavonoid, isoflavonoid, and polyphenol metabolism: 15, 18
- Vitamin B6 metabolism: 13, 9
- Vitamin B12 metabolism: 13, 3
- Pentose and glucuronate interconversions: 12, 15
- Phenylalanine metabolism: 12, 4
- Fatty acid oxidation: 11, 6
- Purine synthesis: 11, 12
- Aminosugar metabolism: 11, 15
- Miscellaneous: 11, 17
- Glycine, serine, alanine, and threonine metabolism: 11, 12
- Pyrimidine synthesis: 11, 18
- NAD metabolism: 11, 9
- Plant polysaccharide degradation: 10, 8
- CoA synthesis: 9, 7
- Arginine and proline metabolism: 9, 11
- Thiamine metabolism: 9, 10
- Galactose metabolism: 9, 20
- Lysine metabolism: 8, 12
- Propanoate metabolism: 8, 23
- Tryptophan metabolism: 8, 7
- Alanine and aspartate metabolism: 8, 7
- Bile acid metabolism: 8, 1
- Purine catabolism: 7, 12
- Citric acid cycle: 7, 14
- Sphingolipid metabolism: 6, 12
- N-glycan degradation: 6, 11
- Squalene and cholesterol synthesis: 6, 13
- Terpenoid backbone biosynthesis: 6, 3
- Glyoxylate and dicarboxylate metabolism: 6, 10
- Heme synthesis: 6, 0
- Valine, leucine, and isoleucine metabolism: 6, 3
- Tyrosine metabolism: 5, 7
- Vitamin B2 metabolism: 5, 10
- Glutathione metabolism: 5, 5
- Urea cycle: 5, 12
- Pyrimidine catabolism: 5, 7
- O-glycan degradation: 5, 8
- Benzoate degradation: 4, 5
- Beta-alanine metabolism: 4, 8
- Sulfur metabolism: 4, 8
- Nucleotide salvage pathway: 4, 8
- Biotin metabolism: 4, 2
- Drug metabolism: 4, 3
- Respiration: 4, 5
- Histidine metabolism: 4, 8
- Vitamin A metabolism: 4, 4
- Butanoate metabolism: 3, 2
- Transport: 3, 0
- Cholesterol metabolism: 3, 2
- Glutamate metabolism: 3, 4
- Reactions with no subsystem: 3, 2
- Others: 3, 7
- Cyanoamino acid metabolism: 2, 3
- Aminobenzoate degradation: 2, 5
- Atrazine degradation: 2, 4
- Nucleotide sugar metabolism: 2, 5
- Vitamin C metabolism: 2, 1
- Methane metabolism: 2, 1
- Lipopolysaccharide biosynthesis: 2, 5
- tRNA Charging: 2, 1
- Selenoamino acid metabolism: 2, 3
- Histone phosphorylation: 2, 10
- Limonene and pinene degradation: 2, 2
- Unassigned: 2, 6
- Caffeine metabolism: 1, 1
- Toluene degradation: 1, 1
- Steroid metabolism: 1, 1
- Heparan sulfate degradation: 1, 2
- Geraniol degradation: 1, 2
- Tetrahydrobiopterin metabolism: 1, 0
- Xylene degradation: 1, 1
- Glycosphingolipid metabolism: 1, 3
- N-glycan metabolism: 1, 0
- Biosynthesis of siderophore group nonribosomal peptides: 1, 1
- Nicotine degradation: 1, 1
- C5-branched dibasic acid metabolism: 1, 2
- Primary amine metabolism: 1, 1
- Chloroalkane and chloroalkene degradation: 1, 1
- Oxidative phosphorylation: 1, 2
- ROS detoxification: 1, 1
- CoA catabolism: 1, 2
- Bile acid synthesis: 1, 1